A KEGG organism pathway
Organism: Francisella tularensis subsp. holarctica FTT_1 (Prokaryotes > Bacteria > other Gammaproteobacteria > Francisella)
Genes are placed on KEGG's reference pathway by orthology. The organism may not use every step.

## Reaction sequence 1
Step 1: Malonyl-[acyl-carrier protein] => Malonyl-[acp] methyl ester. S-Adenosyl-L-methionine + Malonyl-[acyl-carrier protein] <=> S-Adenosyl-L-homocysteine + Malonyl-[acp] methyl ester (R09543, EC 2.1.1.197). Catalysed by malonyl-CoA O-methyltransferase: DA46_1499, DA46_294.
Step 2: Malonyl-[acp] methyl ester => 3-Ketoglutaryl-[acp] methyl ester. Malonyl-[acp] methyl ester + Malonyl-[acyl-carrier protein] <=> 3-Ketoglutaryl-[acp] methyl ester + CO2 + Acyl-carrier protein (R10115, EC 2.3.1.179). Catalysed by 3-oxoacyl-[acyl-carrier-protein] synthase II: fabF (DA46_1652).
Step 3: 3-Ketoglutaryl-[acp] methyl ester => 3-Hydroxyglutaryl-[acp] methyl ester. 3-Ketoglutaryl-[acp] methyl ester + NADPH + H+ <=> 3-Hydroxyglutaryl-[acp] methyl ester + NADP+ (R10116, EC 1.1.1.100). Catalysed by 3-oxoacyl-[acyl-carrier protein] reductase: DA46_1529, fabG (DA46_1650).
Step 4: 3-Hydroxyglutaryl-[acp] methyl ester => Enoylglutaryl-[acp] methyl ester. 3-Hydroxyglutaryl-[acp] methyl ester <=> Enoylglutaryl-[acp] methyl ester + H2O (R10117, EC 4.2.1.59). Catalysed by 3-hydroxyacyl-[acyl-carrier-protein] dehydratase: fabZ (DA46_148).
Step 5: Enoylglutaryl-[acp] methyl ester => Glutaryl-[acp] methyl ester. Enoylglutaryl-[acp] methyl ester + NADPH + H+ <=> Glutaryl-[acp] methyl ester + NADP+ (R10118, EC 1.3.1.10). Catalysed by enoyl-[acyl-carrier protein] reductase I: fabI (DA46_1307).
Step 6: Glutaryl-[acp] methyl ester => 3-Ketopimeloyl-[acp] methyl ester. Glutaryl-[acp] methyl ester + Malonyl-[acyl-carrier protein] <=> 3-Ketopimeloyl-[acp] methyl ester + CO2 + Acyl-carrier protein (R10119, EC 2.3.1.179). Catalysed by 3-oxoacyl-[acyl-carrier-protein] synthase II: fabF.
Step 7: 3-Ketopimeloyl-[acp] methyl ester => 3-Hydroxypimeloyl-[acp] methyl ester. 3-Ketopimeloyl-[acp] methyl ester + NADPH + H+ <=> 3-Hydroxypimeloyl-[acp] methyl ester + NADP+ (R10120, EC 1.1.1.100). Catalysed by 3-oxoacyl-[acyl-carrier protein] reductase: DA46_1529, fabG.
Step 8: 3-Hydroxypimeloyl-[acp] methyl ester => Enoylpimeloyl-[acp] methyl ester. 3-Hydroxypimeloyl-[acp] methyl ester <=> Enoylpimeloyl-[acp] methyl ester + H2O (R10121, EC 4.2.1.59). Catalysed by 3-hydroxyacyl-[acyl-carrier-protein] dehydratase: fabZ.
Step 9: Enoylpimeloyl-[acp] methyl ester => Pimeloyl-[acyl-carrier protein] methyl ester. Enoylpimeloyl-[acp] methyl ester + NADPH + H+ <=> Pimeloyl-[acyl-carrier protein] methyl ester + NADP+ (R10122, EC 1.3.1.10). Catalysed by enoyl-[acyl-carrier protein] reductase I: fabI.
Step 10: Pimeloyl-[acyl-carrier protein] methyl ester => Pimeloyl-[acyl-carrier protein]. Pimeloyl-[acyl-carrier protein] methyl ester + H2O <=> Pimeloyl-[acyl-carrier protein] + Methanol (R09725, EC 3.1.1.85). Catalysed by pimeloyl-[acyl-carrier protein] methyl ester esterase: DA46_1507.

## Reaction sequence 2
Step 1: UMP <=> UDP. ATP + UMP <=> ADP + UDP (R00158, EC 2.7.4.22). Catalysed by uridylate kinase: pyrH (DA46_490).
Step 2: UDP <=> UTP. ATP + UDP <=> ADP + UTP (R00156, EC 2.7.4.6). Catalysed by nucleoside-diphosphate kinase: ndk (DA46_1460).
Step 3: UTP => CTP. ATP + UTP + Ammonia <=> ADP + Orthophosphate + CTP (R00571, EC 6.3.4.2). Catalysed by CTP synthase: pyrG (DA46_1459). Alternatively: ATP + UTP + L-Glutamine + H2O <=> ADP + Orthophosphate + CTP + L-Glutamate (R00573, EC 6.3.4.2). Catalysed by CTP synthase: pyrG.
Step 4: CTP <=> CDP. ATP + CDP <=> ADP + CTP (R00570, EC 2.7.4.6). Catalysed by nucleoside-diphosphate kinase: ndk.

## Reaction sequence 3
Step 1: Pantothenate => D-4'-Phosphopantothenate. ATP + Pantothenate <=> ADP + D-4'-Phosphopantothenate (R03018, EC 2.7.1.33). Catalysed by type III pantothenate kinase: coaX (DA46_1077), coaX (DA46_5).
Step 2: D-4'-Phosphopantothenate => (R)-4'-Phosphopantothenoyl-L-cysteine. CTP + D-4'-Phosphopantothenate + L-Cysteine <=> CMP + Diphosphate + (R)-4'-Phosphopantothenoyl-L-cysteine (R04231, EC 6.3.2.5). Catalysed by phosphopantothenoylcysteine decarboxylase / phosphopantothenate---cysteine ligase: coaBC (DA46_2003).
Step 3: (R)-4'-Phosphopantothenoyl-L-cysteine => Pantetheine 4'-phosphate. (R)-4'-Phosphopantothenoyl-L-cysteine <=> Pantetheine 4'-phosphate + CO2 (R03269, EC 4.1.1.36). Catalysed by phosphopantothenoylcysteine decarboxylase / phosphopantothenate---cysteine ligase: coaBC.
Step 4: Pantetheine 4'-phosphate => Dephospho-CoA. ATP + Pantetheine 4'-phosphate <=> Diphosphate + Dephospho-CoA (R03035, EC 2.7.7.3). Catalysed by pantetheine-phosphate adenylyltransferase: coaD (DA46_1441).
Step 5: Dephospho-CoA => CoA. ATP + Dephospho-CoA <=> ADP + CoA (R00130, EC 2.7.1.24). Catalysed by dephospho-CoA kinase: coaE (DA46_401).

## Reaction sequence 4
Step 1: Pimeloyl-[acyl-carrier protein] => 8-Amino-7-oxononanoate. Pimeloyl-[acyl-carrier protein] + L-Alanine <=> 8-Amino-7-oxononanoate + Acyl-carrier protein + CO2 (R10124, EC 2.3.1.47). Catalysed by 8-amino-7-oxononanoate synthase: DA46_1500.
Step 2: New starting compound: Pimeloyl-CoA => 8-Amino-7-oxononanoate. Pimeloyl-CoA + L-Alanine <=> 8-Amino-7-oxononanoate + CoA + CO2 (R03210, EC 2.3.1.47). Catalysed by 8-amino-7-oxononanoate synthase: DA46_1500.
Step 3: 8-Amino-7-oxononanoate => 7,8-Diaminononanoate. S-Adenosyl-L-methionine + 8-Amino-7-oxononanoate <=> S-Adenosyl-4-methylthio-2-oxobutanoate + 7,8-Diaminononanoate (R03231, EC 2.6.1.62). Catalysed by adenosylmethionine---8-amino-7-oxononanoate aminotransferase: bioA (DA46_1502).
Step 4: 7,8-Diaminononanoate => Dethiobiotin. ATP + 7,8-Diaminononanoate + CO2 <=> ADP + Orthophosphate + Dethiobiotin (R03182, EC 6.3.3.3). Catalysed by dethiobiotin synthetase: bioD (DA46_1498).
Step 5: Dethiobiotin => Biotin. Dethiobiotin + Sulfur donor + 2 S-Adenosyl-L-methionine + 2 e- + 2 H+ <=> Biotin + 2 L-Methionine + 2 5'-Deoxyadenosine (R01078, EC 2.8.1.6). Catalysed by biotin synthase: bioB (DA46_1501).

## Reaction sequence 5
Step 1: IMP => N6-(1,2-Dicarboxyethyl)-AMP. GTP + IMP + L-Aspartate <=> GDP + Orthophosphate + N6-(1,2-Dicarboxyethyl)-AMP (R01135, EC 6.3.4.4). Catalysed by adenylosuccinate synthase: purA (DA46_789).
Step 2: N6-(1,2-Dicarboxyethyl)-AMP => AMP. N6-(1,2-Dicarboxyethyl)-AMP <=> Fumarate + AMP (R01083, EC 4.3.2.2). Catalysed by adenylosuccinate lyase: purB (DA46_874).
Step 3: AMP => ADP. ATP + AMP <=> 2 ADP (R00127, EC 2.7.4.3). Catalysed by adenylate kinase: DA46_2017.
Step 4: ADP => ATP. ATP + NDP <=> ADP + Nucleoside triphosphate (R00331, EC 2.7.4.6). Catalysed by nucleoside-diphosphate kinase: ndk.

## Reaction sequence 6
Step 1: Octanoyl-[acp] => [Lipoyl-carrier protein E2]-N6-octanoyl-L-lysine. Octanoyl-[acp] + Lipoyl-carrier protein E2 <=> [Lipoyl-carrier protein E2]-N6-octanoyl-L-lysine + Acyl-carrier protein (R12427, EC 2.3.1.181). Catalysed by lipoyl(octanoyl) transferase: lipB (DA46_1740).
Step 2: [Lipoyl-carrier protein E2]-N6-octanoyl-L-lysine => Enzyme N6-(dihydrolipoyl)lysine. [Lipoyl-carrier protein E2]-N6-octanoyl-L-lysine + [Fe-S] cluster scaffold protein carrying a [4Fe-4S]2+ cluster + 2 S-Adenosyl-L-methionine + 2 Reduced [2Fe-2S] ferredoxin + 8 H+ <=> Enzyme N6-(dihydrolipoyl)lysine + [Fe-S] cluster scaffold protein + 2 Hydrogen sulfide + 4 Fe2+ + 2 L-Methionine + 2 5'-Deoxyadenosine + 2 Oxidized [2Fe-2S] ferredoxin (R12423, EC 2.8.1.8). Catalysed by lipoyl synthase: lipA (DA46_1879).
Step 3: From the substrate of step 1: Octanoyl-[acp] => [Glycine cleavage system H]-N6-octanoyl-L-lysine. Octanoyl-[acp] + Glycine cleavage system H <=> [Glycine cleavage system H]-N6-octanoyl-L-lysine + Acyl-carrier protein (R12428, EC 2.3.1.181). Catalysed by lipoyl(octanoyl) transferase: lipB.
Step 4: [Glycine cleavage system H]-N6-octanoyl-L-lysine => Dihydrolipoylprotein. [Glycine cleavage system H]-N6-octanoyl-L-lysine + [Fe-S] cluster scaffold protein carrying a [4Fe-4S]2+ cluster + 2 S-Adenosyl-L-methionine + 2 Reduced [2Fe-2S] ferredoxin + 8 H+ <=> Dihydrolipoylprotein + [Fe-S] cluster scaffold protein + 2 Hydrogen sulfide + 4 Fe2+ + 2 L-Methionine + 2 5'-Deoxyadenosine + 2 Oxidized [2Fe-2S] ferredoxin (R12424, EC 2.8.1.8). Catalysed by lipoyl synthase: lipA.

## Reaction sequence 7
Step 1: L-Glutamate => gamma-L-Glutamyl-L-cysteine. ATP + L-Glutamate + L-Cysteine <=> ADP + Orthophosphate + gamma-L-Glutamyl-L-cysteine (R00894, EC 6.3.2.2). Catalysed by glutamate---cysteine ligase: gshA (DA46_1466).
Step 2: gamma-L-Glutamyl-L-cysteine => Glutathione. ATP + gamma-L-Glutamyl-L-cysteine + Glycine <=> ADP + Orthophosphate + Glutathione (R00497, EC 6.3.2.3). Catalysed by glutathione synthase: gshB (DA46_1488).

## Reaction sequence 8 (genes listed for only part of it)
Step 1: L-Glutamate => L-Glutamyl-tRNA(Glu). tRNA(Glu) + L-Glutamate + ATP <=> L-Glutamyl-tRNA(Glu) + Diphosphate + AMP (R05578, EC 6.1.1.17). Catalysed by glutamyl-tRNA synthetase: gltX (DA46_500).
Step 2: L-Glutamyl-tRNA(Glu) => (S)-4-Amino-5-oxopentanoate. L-Glutamyl-tRNA(Glu) + NADPH + H+ <=> (S)-4-Amino-5-oxopentanoate + tRNA(Glu) + NADP+ (R04109, EC 1.2.1.70). Catalysed by glutamyl-tRNA reductase: hemA (DA46_1012).
Step 3: (S)-4-Amino-5-oxopentanoate => 5-Aminolevulinate. 5-Aminolevulinate <=> (S)-4-Amino-5-oxopentanoate (R02272, EC 5.4.3.8). Catalysed by glutamate-1-semialdehyde 2,1-aminomutase: hemL (DA46_1489).
Step 4: 5-Aminolevulinate => Porphobilinogen. 2 5-Aminolevulinate <=> Porphobilinogen + 2 H2O (R00036, EC 4.2.1.24). Catalysed by porphobilinogen synthase: DA46_1145.
Step 5: Porphobilinogen => Hydroxymethylbilane. 4 Porphobilinogen + H2O <=> Hydroxymethylbilane + 4 Ammonia (R00084, EC 2.5.1.61). Catalysed by hydroxymethylbilane synthase: hemC (DA46_587).
Step 6: Hydroxymethylbilane => Uroporphyrinogen III. Hydroxymethylbilane <=> Uroporphyrinogen III + H2O (R03165, EC 4.2.1.75). Catalysed by uroporphyrinogen-III synthase: DA46_24.
Step 7: Uroporphyrinogen III => Coproporphyrinogen III. Uroporphyrinogen III <=> Coproporphyrinogen III + 4 CO2 (R03197, EC 4.1.1.37). Catalysed by uroporphyrinogen decarboxylase: hemE (DA46_912).
Step 8: Coproporphyrinogen III => Protoporphyrinogen IX. Coproporphyrinogen III + Oxygen <=> Protoporphyrinogen IX + 2 CO2 + 2 H2O (R03220, EC 1.3.3.3). Catalysed by coproporphyrinogen III oxidase: DA46_1779.
Step 9: Protoporphyrinogen IX => Protoporphyrin. Reaction R03222 or R09489 or R12605. No gene is listed for this step.
Step 10: Protoporphyrin => Heme. Protoporphyrin + Fe2+ <=> Heme + 2 H+ (R00310, EC 4.98.1.1). Catalysed by protoporphyrin/coproporphyrin ferrochelatase: hemH (DA46_1988).

## Reaction sequence 9 (genes listed for only part of it)
Step 1: GTP => 2,5-Diamino-6-(5-phospho-D-ribosylamino)pyrimidin-4(3H)-one. GTP + 4 H2O <=> Formate + 2,5-Diamino-6-(5-phospho-D-ribosylamino)pyrimidin-4(3H)-one + 2 Orthophosphate (R00425, EC 3.5.4.25). Catalysed by 3,4-dihydroxy 2-butanone 4-phosphate synthase / GTP cyclohydrolase II: ribB (DA46_661).
Step 2: 2,5-Diamino-6-(5-phospho-D-ribosylamino)pyrimidin-4(3H)-one => 5-Amino-6-(5'-phosphoribosylamino)uracil. 2,5-Diamino-6-(5-phospho-D-ribosylamino)pyrimidin-4(3H)-one + H2O <=> 5-Amino-6-(5'-phosphoribosylamino)uracil + Ammonia (R03459, EC 3.5.4.26). Catalysed by diaminohydroxyphosphoribosylaminopyrimidine deaminase / 5-amino-6-(5-phosphoribosylamino)uracil reductase: ribD (DA46_659).
Step 3: 5-Amino-6-(5'-phosphoribosylamino)uracil => 5-Amino-6-(5'-phospho-D-ribitylamino)uracil. 5-Amino-6-(5'-phospho-D-ribitylamino)uracil + NADP+ <=> 5-Amino-6-(5'-phosphoribosylamino)uracil + NADPH + H+ (R03458, EC 1.1.1.193). Catalysed by diaminohydroxyphosphoribosylaminopyrimidine deaminase / 5-amino-6-(5-phosphoribosylamino)uracil reductase: ribD.
Step 4: 5-Amino-6-(5'-phospho-D-ribitylamino)uracil => 5-Amino-6-(1-D-ribitylamino)uracil. Reaction R07280. No gene is listed for this step.
Step 5: New starting compound: D-Ribulose 5-phosphate => L-3,4-Dihydroxybutan-2-one 4-phosphate. D-Ribulose 5-phosphate <=> L-3,4-Dihydroxybutan-2-one 4-phosphate + Formate (R07281, EC 4.1.99.12). Catalysed by 3,4-dihydroxy 2-butanone 4-phosphate synthase / GTP cyclohydrolase II: ribB.
Step 6: 5-Amino-6-(1-D-ribitylamino)uracil + L-3,4-Dihydroxybutan-2-one 4-phosphate => 6,7-Dimethyl-8-(D-ribityl)lumazine. 5-Amino-6-(1-D-ribitylamino)uracil + L-3,4-Dihydroxybutan-2-one 4-phosphate <=> 6,7-Dimethyl-8-(D-ribityl)lumazine + 2 H2O + Orthophosphate (R04457, EC 2.5.1.78). Catalysed by 6,7-dimethyl-8-ribityllumazine synthase: ribH (DA46_662).
Step 7: 6,7-Dimethyl-8-(D-ribityl)lumazine => Riboflavin. 2 6,7-Dimethyl-8-(D-ribityl)lumazine <=> Riboflavin + 5-Amino-6-(1-D-ribitylamino)uracil (R00066, EC 2.5.1.9). Catalysed by riboflavin synthase: ribE (DA46_660).
Step 8: Riboflavin => FMN. ATP + Riboflavin <=> ADP + FMN (R00549, EC 2.7.1.26). Catalysed by riboflavin kinase / FMN adenylyltransferase: ribF (DA46_269).
Step 9: FMN => FAD. ATP + FMN <=> Diphosphate + FAD (R00161, EC 2.7.7.2). Catalysed by riboflavin kinase / FMN adenylyltransferase: ribF.

## Reaction sequence 10 (genes listed for only part of it)
Step 1: Chorismate <=> 4-Hydroxybenzoate. 4-Hydroxybenzoate + Pyruvate <=> Chorismate (R01302, EC 4.1.3.40). Catalysed by chorismate lyase: DA46_350.
Step 2: 4-Hydroxybenzoate + all-trans-Polyprenyl diphosphate => 4-Hydroxy-3-polyprenylbenzoate. all-trans-Polyprenyl diphosphate + 4-Hydroxybenzoate <=> 4-Hydroxy-3-polyprenylbenzoate + Diphosphate (R05000, EC 2.5.1.39). Catalysed by 4-hydroxybenzoate polyprenyltransferase: ubiA (DA46_351).
Step 3: 4-Hydroxy-3-polyprenylbenzoate => 2-Polyprenylphenol. Reaction R04985. No gene is listed for this step.
Step 4: 2-Polyprenylphenol => 2-Polyprenyl-6-hydroxyphenol. 2-Polyprenylphenol + NADPH + H+ + Oxygen <=> 2-Polyprenyl-6-hydroxyphenol + NADP+ + H2O (R08768, EC 1.14.13.240). Catalysed by 2-polyprenylphenol 6-hydroxylase: DA46_2092.
Step 5: 2-Polyprenyl-6-hydroxyphenol => 2-Polyprenyl-6-methoxyphenol. 2-Polyprenyl-6-hydroxyphenol + S-Adenosyl-L-methionine <=> 2-Polyprenyl-6-methoxyphenol + S-Adenosyl-L-homocysteine (R08769, EC 2.1.1.222). Catalysed by 2-polyprenyl-6-hydroxyphenyl methylase / 3-demethylubiquinone-9 3-methyltransferase: ubiG (DA46_1106).
Step 6: 2-Polyprenyl-6-methoxyphenol => 2-Methoxy-6-all-trans-polyprenyl-1,4-benzoquinol. 2-Polyprenyl-6-methoxyphenol + Oxygen <=> 2-Methoxy-6-all-trans-polyprenyl-1,4-benzoquinol + H2O (R12658, EC 1.14.13.-). Catalysed by 2-octaprenyl-6-methoxyphenol hydroxylase: DA46_2093.
Step 7: 2-Methoxy-6-all-trans-polyprenyl-1,4-benzoquinol => 5-Methoxy-2-methyl-3-(all-trans-polyprenyl)benzene-1,4-diol. S-Adenosyl-L-methionine + 2-Methoxy-6-all-trans-polyprenyl-1,4-benzoquinol <=> S-Adenosyl-L-homocysteine + 5-Methoxy-2-methyl-3-(all-trans-polyprenyl)benzene-1,4-diol (R09737, EC 2.1.1.201). Catalysed by demethylmenaquinone methyltransferase / 2-methoxy-6-polyprenyl-1,4-benzoquinol methylase: DA46_300.
Step 8: 5-Methoxy-2-methyl-3-(all-trans-polyprenyl)benzene-1,4-diol => 3-Demethylubiquinol. 5-Methoxy-2-methyl-3-(all-trans-polyprenyl)benzene-1,4-diol + Reduced acceptor + Oxygen <=> 3-Demethylubiquinol + Acceptor + H2O (R12067, EC 1.14.99.60). Catalysed by 3-demethoxyubiquinol 3-hydroxylase: DA46_1814.
Step 9: 3-Demethylubiquinol => Ubiquinol. S-Adenosyl-L-methionine + 3-Demethylubiquinol <=> S-Adenosyl-L-homocysteine + Ubiquinol (R12657, EC 2.1.1.64). Catalysed by 2-polyprenyl-6-hydroxyphenyl methylase / 3-demethylubiquinone-9 3-methyltransferase: ubiG.

## Reaction sequence 11 (genes listed for only part of it)
Step 1: GTP => 2,5-Diamino-6-(5-phospho-D-ribosylamino)pyrimidin-4(3H)-one. Reaction R00425 (ribB), as in step 1 of reaction sequence 9.
Step 2: 2,5-Diamino-6-(5-phospho-D-ribosylamino)pyrimidin-4(3H)-one => Dihydroneopterin phosphate. Reaction R11072. No gene is listed for this step.
Step 3: Dihydroneopterin phosphate => 7,8-Dihydroneopterin. Reaction R04621. No gene is listed for this step.
Step 4: 7,8-Dihydroneopterin => 6-(Hydroxymethyl)-7,8-dihydropterin. 7,8-Dihydroneopterin <=> Glycolaldehyde + 6-(Hydroxymethyl)-7,8-dihydropterin (R03504, EC 4.1.2.25). Catalysed by 7,8-dihydroneopterin aldolase/epimerase/oxygenase: DA46_1509.
Step 5: 6-(Hydroxymethyl)-7,8-dihydropterin => 6-Hydroxymethyl-7,8-dihydropterin diphosphate. ATP + 6-(Hydroxymethyl)-7,8-dihydropterin <=> AMP + 6-Hydroxymethyl-7,8-dihydropterin diphosphate (R03503, EC 2.7.6.3). Catalysed by 2-amino-4-hydroxy-6-hydroxymethyldihydropteridine diphosphokinase / dihydropteroate synthase: folK (DA46_1508).
Step 6: From the product of step 4: 6-(Hydroxymethyl)-7,8-dihydropterin => Dihydropteroate. 6-(Hydroxymethyl)-7,8-dihydropterin + 4-Aminobenzoate <=> Dihydropteroate + H2O (R03066, EC 2.5.1.15). Catalysed by 2-amino-4-hydroxy-6-hydroxymethyldihydropteridine diphosphokinase / dihydropteroate synthase: folK.
Step 7: From the product of step 5: 6-Hydroxymethyl-7,8-dihydropterin diphosphate => Dihydropteroate. 6-Hydroxymethyl-7,8-dihydropterin diphosphate + 4-Aminobenzoate <=> Diphosphate + Dihydropteroate (R03067, EC 2.5.1.15). Catalysed by 2-amino-4-hydroxy-6-hydroxymethyldihydropteridine diphosphokinase / dihydropteroate synthase: folK.
Step 8: Dihydropteroate => Dihydrofolate. ATP + Dihydropteroate + L-Glutamate <=> ADP + Orthophosphate + Dihydrofolate (R02237, EC 6.3.2.12, 6.3.2.17). Catalysed by dihydrofolate synthase / folylpolyglutamate synthase: folC (DA46_1462).
Step 9: Dihydrofolate <=> Tetrahydrofolate. Tetrahydrofolate + NAD+ <=> Dihydrofolate + NADH + H+ (R00936, EC 1.5.1.3). Catalysed by dihydrofolate reductase: dfrA (DA46_493). Alternatively: Tetrahydrofolate + NADP+ <=> Dihydrofolate + NADPH + H+ (R00939, EC 1.5.1.3). Catalysed by dihydrofolate reductase: dfrA.

## Reaction sequence 12
Step 1: L-Glutamine => Carbamoyl phosphate. 2 ATP + L-Glutamine + HCO3- + H2O <=> 2 ADP + Orthophosphate + L-Glutamate + Carbamoyl phosphate (R00575, EC 6.3.5.5). Catalysed by carbamoyl-phosphate synthase large subunit: carB (DA46_709); carbamoyl-phosphate synthase small subunit: carA (DA46_708).
Step 2: Carbamoyl phosphate => N-Carbamoyl-L-aspartate. Carbamoyl phosphate + L-Aspartate <=> Orthophosphate + N-Carbamoyl-L-aspartate (R01397, EC 2.1.3.2). Catalysed by aspartate carbamoyltransferase catalytic subunit: pyrB (DA46_710).
Step 3: N-Carbamoyl-L-aspartate => (S)-Dihydroorotate. (S)-Dihydroorotate + H2O <=> N-Carbamoyl-L-aspartate (R01993, EC 3.5.2.3). Catalysed by dihydroorotase: DA46_704.
Step 4: (S)-Dihydroorotate => Orotate. (S)-Dihydroorotate + Quinone <=> Orotate + Hydroquinone (R01868, EC 1.3.5.2). Catalysed by dihydroorotate dehydrogenase: DA46_691.
Step 5: Orotate + 5-Phospho-alpha-D-ribose 1-diphosphate => Orotidine 5'-phosphate. Orotidine 5'-phosphate + Diphosphate <=> Orotate + 5-Phospho-alpha-D-ribose 1-diphosphate (R01870, EC 2.4.2.10). Catalysed by orotate phosphoribosyltransferase: pyrE (DA46_183).
Step 6: Orotidine 5'-phosphate => UMP. Orotidine 5'-phosphate <=> UMP + CO2 (R00965, EC 4.1.1.23). Catalysed by orotidine-5'-phosphate decarboxylase: pyrF (DA46_692).

## Reaction sequence 13 (genes listed for only part of it)
Step 1: L-Aspartate => Iminoaspartate. L-Aspartate + Oxygen <=> Iminoaspartate + Hydrogen peroxide (R00481, EC 1.4.3.16). Catalysed by L-aspartate oxidase: nadB (DA46_1370).
Step 2: Iminoaspartate => Quinolinate. Quinolinate + 2 H2O + Orthophosphate <=> Iminoaspartate + Glycerone phosphate (R04292, EC 2.5.1.72). Catalysed by quinolinate synthase: nadA (DA46_1368).
Step 3: Quinolinate => Nicotinate D-ribonucleotide. Nicotinate D-ribonucleotide + Diphosphate + CO2 <=> Quinolinate + 5-Phospho-alpha-D-ribose 1-diphosphate (R03348, EC 2.4.2.19). Catalysed by nicotinate-nucleotide pyrophosphorylase (carboxylating): nadC (DA46_1369).
Step 4: Nicotinate D-ribonucleotide => Deamino-NAD+. Reaction R03005. No gene is listed for this step.
Step 5: Deamino-NAD+ => NAD+. ATP + Deamino-NAD+ + Ammonia <=> AMP + Diphosphate + NAD+ (R00189, EC 6.3.1.5). Catalysed by NAD+ synthase: nadE (DA46_2136).

## Reaction sequence 14 (genes listed for only part of it)
Step 1: L-Valine <=> 3-Methyl-2-oxobutanoic acid. L-Valine + 2-Oxoglutarate <=> 3-Methyl-2-oxobutanoic acid + L-Glutamate (R01214, EC 2.6.1.42). Catalysed by branched-chain amino acid aminotransferase: ilvE (DA46_599).
Step 2: 3-Methyl-2-oxobutanoic acid => 2-Dehydropantoate. 5,10-Methylenetetrahydrofolate + 3-Methyl-2-oxobutanoic acid + H2O <=> Tetrahydrofolate + 2-Dehydropantoate (R01226, EC 2.1.2.11). Catalysed by 3-methyl-2-oxobutanoate hydroxymethyltransferase: panB (DA46_2).
Step 3: 2-Dehydropantoate => (R)-Pantoate. Reaction R02472. No gene is listed for this step.
Step 4: New starting compound: L-Aspartate => beta-Alanine. L-Aspartate <=> beta-Alanine + CO2 (R00489, EC 4.1.1.11). Catalysed by aspartate 1-decarboxylase: panD (DA46_4).
Step 5: (R)-Pantoate + beta-Alanine => Pantothenate. ATP + (R)-Pantoate + beta-Alanine <=> AMP + Diphosphate + Pantothenate (R02473, EC 6.3.2.1). Catalysed by pantoate--beta-alanine ligase: panC (DA46_3).

## Reaction sequence 15 (genes listed for only part of it)
Step 1: Tetrahydrofolate => 5,10-Methylenetetrahydrofolate. 5,10-Methylenetetrahydrofolate + Glycine + H2O <=> Tetrahydrofolate + L-Serine (R00945, EC 2.1.2.1). Catalysed by glycine hydroxymethyltransferase: DA46_2117.
Step 2: 5,10-Methylenetetrahydrofolate <=> 5,10-Methenyltetrahydrofolate. 5,10-Methylenetetrahydrofolate + NADP+ <=> 5,10-Methenyltetrahydrofolate + NADPH (R01220, EC 1.5.1.5). Catalysed by methylenetetrahydrofolate dehydrogenase (NADP+) / methenyltetrahydrofolate cyclohydrolase: folD (DA46_312).
Step 3: 5,10-Methenyltetrahydrofolate <=> 10-Formyltetrahydrofolate. 5,10-Methenyltetrahydrofolate + H2O <=> 10-Formyltetrahydrofolate + H+ (R01655, EC 3.5.4.9). Catalysed by methylenetetrahydrofolate dehydrogenase (NADP+) / methenyltetrahydrofolate cyclohydrolase: folD.
Step 4: 10-Formyltetrahydrofolate => Tetrahydrofolate. Reaction R00943. No gene is listed for this step.

## Further reactions
  Demethylmenaquinol => Menaquinol. Demethylmenaquinol + S-Adenosyl-L-methionine <=> Menaquinol + S-Adenosyl-L-homocysteine (R09736, EC 2.1.1.163). Catalysed by demethylmenaquinone methyltransferase / 2-methoxy-6-polyprenyl-1,4-benzoquinol methylase: DA46_300.
  Coproporphyrin III => Fe-coproporphyrin III. Fe-coproporphyrin III + 2 H+ <=> Coproporphyrin III + Fe2+ (R11329, EC 4.99.1.9). Catalysed by protoporphyrin/coproporphyrin ferrochelatase: hemH.
  D-Fructose 6-phosphate => D-Mannose 6-phosphate. D-Mannose 6-phosphate <=> D-Fructose 6-phosphate (R00772, EC 5.3.1.8). Catalysed by mannose-6-phosphate isomerase: DA46_323.
  D-Glucose 1-phosphate => UDP-glucose. UTP + D-Glucose 1-phosphate <=> Diphosphate + UDP-glucose (R00289, EC 2.7.7.9). Catalysed by UTP--glucose-1-phosphate uridylyltransferase: galU (DA46_1410).
  2-Oxo-3-hydroxy-4-phosphobutanoate <=> O-Phospho-4-hydroxy-L-threonine. O-Phospho-4-hydroxy-L-threonine + 2-Oxoglutarate <=> 2-Oxo-3-hydroxy-4-phosphobutanoate + L-Glutamate (R05085, EC 2.6.1.52). Catalysed by phosphoserine aminotransferase: DA46_1783.
  Thiamine => Thiamin diphosphate. ATP + Thiamine <=> AMP + Thiamin diphosphate (R00619, EC 2.7.6.2). Catalysed by thiamine pyrophosphokinase: DA46_1275.
  6-Amino-6-deoxyfutalosine => Dehypoxanthine futalosine. 6-Amino-6-deoxyfutalosine + H2O <=> Dehypoxanthine futalosine + Adenine (R10668, EC 3.2.2.30). Catalysed by adenosylhomocysteine/aminodeoxyfutalosine nucleosidase: mtnN (DA46_231).
  8-Amino-7-(carboxyamino)nonanoate => Dethiobiotin. 8-Amino-7-(carboxyamino)nonanoate + ATP <=> Dethiobiotin + ADP + Orthophosphate (R12934, EC 6.3.3.3). Catalysed by dethiobiotin synthetase: bioD.
  D-Ribose 5-phosphate + D-Glyceraldehyde 3-phosphate + L-Glutamine => Pyridoxal phosphate. D-Ribose 5-phosphate + D-Glyceraldehyde 3-phosphate + L-Glutamine <=> Pyridoxal phosphate + L-Glutamate + 3 H2O + Orthophosphate (R10089, EC 4.3.3.6). Catalysed by pyridoxal 5'-phosphate synthase pdxS subunit: DA46_1203; pyridoxal 5'-phosphate synthase pdxT subunit: pdxT (DA46_1204).
  Chorismate => 4-Amino-4-deoxychorismate. Chorismate + L-Glutamine <=> 4-Amino-4-deoxychorismate + L-Glutamate (R01716, EC 2.6.1.85). Catalysed by para-aminobenzoate synthetase / 4-amino-4-deoxychorismate lyase: pabB (DA46_1511).
  4-Amino-4-deoxychorismate => 4-Aminobenzoate. 4-Amino-4-deoxychorismate <=> 4-Aminobenzoate + Pyruvate (R05553, EC 4.1.3.38). Catalysed by para-aminobenzoate synthetase / 4-amino-4-deoxychorismate lyase: pabB.
  Phylloquinone => Phylloquinol. Phylloquinone + NADH + H+ <=> Phylloquinol + NAD+ (R03816, EC 1.6.5.2). Catalysed by NAD(P)H dehydrogenase (quinone): DA46_2138, wrbA (DA46_779).
  Heme => Heme O. Heme + H2O + trans,trans-Farnesyl diphosphate <=> Heme O + Diphosphate (R07411, EC 2.5.1.141). Catalysed by heme o synthase: cyoE (DA46_523).
  GTP => 7,8-Dihydroneopterin 3'-triphosphate. GTP + H2O <=> 7,8-Dihydroneopterin 3'-triphosphate + Formate (R00424, EC 3.5.4.16). Catalysed by GTP cyclohydrolase IA: DA46_1521.
  Menaquinone => Menaquinol. Menaquinone + H+ + NADH <=> Menaquinol + NAD+ (R02964, EC 1.6.5.2). Catalysed by NAD(P)H dehydrogenase (quinone): DA46_2138, wrbA.
  NAD+ => NADP+. ATP + NAD+ <=> ADP + NADP+ (R00104, EC 2.7.1.23). Catalysed by NAD+ kinase: DA46_54.
  Dihydrofolate <=> Folate. Dihydrofolate + NAD+ <=> Folate + NADH + H+ (R02235, EC 1.5.1.3). Catalysed by dihydrofolate reductase: dfrA.
  Folate => Tetrahydrofolate. Tetrahydrofolate + 2 NAD+ <=> Folate + 2 NADH + 2 H+ (R00937, EC 1.5.1.3). Catalysed by dihydrofolate reductase: dfrA.
  Tetrahydrofolate <=> THF-L-glutamate. ATP + Tetrahydrofolate + L-Glutamate <=> ADP + Orthophosphate + THF-L-glutamate (R00942, EC 6.3.2.17). Catalysed by dihydrofolate synthase / folylpolyglutamate synthase: folC.
  Folate => Tetrahydrofolate. Tetrahydrofolate + 2 NADP+ <=> Folate + 2 NADPH + 2 H+ (R00940, EC 1.5.1.3). Catalysed by dihydrofolate reductase: dfrA.
  Dihydrofolate <=> Folate. Dihydrofolate + NADP+ <=> Folate + NADPH + H+ (R02236, EC 1.5.1.3). Catalysed by dihydrofolate reductase: dfrA.
  Enzyme N6-(dihydrolipoyl)lysine <=> Enzyme N6-(lipoyl)lysine. Enzyme N6-(dihydrolipoyl)lysine + NAD+ <=> Enzyme N6-(lipoyl)lysine + NADH + H+ (R07618, EC 1.8.1.4). Catalysed by dihydrolipoyl dehydrogenase: lpdA (DA46_397).
  Pyridoxal <=> Pyridoxal phosphate. ATP + Pyridoxal <=> ADP + Pyridoxal phosphate (R00174, EC 2.7.1.35). Catalysed by pyridoxine kinase: DA46_520.
  L-Methionine => S-Adenosyl-L-methionine. Orthophosphate + Diphosphate + S-Adenosyl-L-methionine <=> ATP + L-Methionine + H2O (R00177, EC 2.5.1.6). Catalysed by S-adenosylmethionine synthetase: metK (DA46_995).
  Pyridoxine <=> Pyridoxine phosphate. ATP + Pyridoxine <=> ADP + Pyridoxine phosphate (R01909, EC 2.7.1.35). Catalysed by pyridoxine kinase: DA46_520.
  L-Cysteine => [Enzyme]-S-sulfanylcysteine. [Enzyme]-cysteine + L-Cysteine <=> [Enzyme]-S-sulfanylcysteine + L-Alanine (R07460, EC 2.8.1.7). Catalysed by cysteine desulfurase: DA46_2101.
  Octanoic acid => [Lipoyl-carrier protein E2]-N6-octanoyl-L-lysine. ATP + Octanoic acid + Lipoyl-carrier protein E2 <=> [Lipoyl-carrier protein E2]-N6-octanoyl-L-lysine + AMP + Diphosphate (R12429, EC 6.3.1.20). Catalysed by lipoate---protein ligase: DA46_1839.
  7,8-Dihydrobiopterin => Tetrahydrobiopterin. Tetrahydrobiopterin + NADP+ <=> 7,8-Dihydrobiopterin + NADPH + H+ (R11765, EC 1.5.1.3). Catalysed by dihydrofolate reductase: dfrA.
  THF-polyglutamate <=> THF-polyglutamate. ATP + THF-polyglutamate(n) + L-Glutamate <=> ADP + Orthophosphate + THF-polyglutamate(n+1) (R04241, EC 6.3.2.17). Catalysed by dihydrofolate synthase / folylpolyglutamate synthase: folC.

The pathway described above: Biosynthesis of cofactors - Francisella tularensis subsp. holarctica FTT_1
KEGG pathway ftc01240
Class: Pathway map

## Modules complete in this genome
  Adenine ribonucleotide biosynthesis, IMP => ADP,ATP (M00049)
  Pyrimidine ribonucleotide biosynthesis, UMP => UDP/UTP,CDP/CTP (M00052)
  Glutathione biosynthesis, glutamate => glutathione (M00118)
  Coenzyme A biosynthesis, pantothenate => CoA (M00120)
  Biotin biosynthesis, pimeloyl-ACP/CoA => biotin (M00123)
  Pimeloyl-ACP biosynthesis, BioC-BioH pathway, malonyl-ACP => pimeloyl-ACP (M00572)
  Lipoic acid biosynthesis, plants and bacteria, octanoyl-ACP => dihydrolipoyl-E2/H (M00881)
  Pyridoxal phosphate biosynthesis, R5P + glyceraldehyde-3P + glutamine => pyridoxal-P (M00916)
